Reactions with no subsystem in Bacteroides sp. 3_1_23
Subsystem of AGORA 1.03 Bacteroides sp. 3_1_23, a genome-scale metabolic model of Bacteroides sp. 3_1_23. It holds 11 reactions and 24 genes.

1. ATP synthase (four protons for one ATP)
   ADP [cytosol] + 4 H+ [extracellular space] + phosphate [cytosol] → ATP [cytosol] + H2O [cytosol] + 3 H+ [cytosol]
   Genes: 457390.3.peg.542 and 457390.3.peg.543 and 457390.3.peg.544 and 457390.3.peg.545 and 457390.3.peg.546 and 457390.3.peg.547 and 457390.3.peg.548 and 457390.3.peg.549

2. cytochrome oxidase bd (ubiquinol-8: 2 protons)
   2 H+ [cytosol] + 0.5 O2 [cytosol] + Ubiquinol-8 [cytosol] → H2O [cytosol] + 2 H+ [extracellular space] + Ubiquinone-8 [cytosol]
   Genes: 457390.3.peg.1850 or (457390.3.peg.2284 and 457390.3.peg.2285)

3. hydrogen:ferredoxin oxidoreductase
   Reduced ferredoxin → Oxidized ferredoxin + Hydrogen  (cytosol)

4. hydrogenase (ubiquinone-8: 2 protons)
   Hydrogen [cytosol] + 2 H+ [cytosol] + Ubiquinone-8 [cytosol] → 2 H+ [extracellular space] + Ubiquinol-8 [cytosol]
   Genes: 457390.3.peg.2284

5. NADH dehydrogenase (ubiquinone-8 )
   H+ + NADH + Ubiquinone-8 → NAD+ + Ubiquinol-8  (cytosol)
   Genes: 457390.3.peg.1519 or 457390.3.peg.3080

6. NADH dehydrogenase (ubiquinone-8 & 3.5 protons), EC 1.6.5.3
   4.5 H+ [cytosol] + NADH [cytosol] + Ubiquinone-8 [cytosol] → 3.5 H+ [extracellular space] + NAD+ [cytosol] + Ubiquinol-8 [cytosol]
   Genes: 457390.3.peg.4219 and 457390.3.peg.4220 and 457390.3.peg.4221 and 457390.3.peg.4222 and 457390.3.peg.4223 and 457390.3.peg.4224 and 457390.3.peg.4225 and 457390.3.peg.4226 and 457390.3.peg.4227 and 457390.3.peg.4228

7. NADH dehydrogenase (demethylmenaquinone-8 & 0 protons)
   2-Demethylmenaquinone 8 + H+ + NADH → 2-Demethylmenaquinol 8 + NAD+  (cytosol)
   Genes: 457390.3.peg.1519 or 457390.3.peg.3080

8. Cytochrome c nitrite reductase
   6 Ferricytochrome c + 2 H2O + Ammonium ⇌ 6 Ferrocytochrome C + 8 H+ + Nitrite  (cytosol)
   Genes: 457390.3.peg.1295

9. biomass525
   0.0078094 acyl carrier protein + 0.092476 Peptidoglycan polymer (n subunits) + 0.50006 L-alanine + 0.0078094 S-Adenosyl-L-methionine + 0.28827 L-argininium(1+) + 0.23468 L-asparagine + 0.23468 L-aspartate(1-) + 40.1701 ATP + 0.0078094 calcium(2+) + 0.0078094 Chloride + 0.0078094 CoA + 0.0078094 Co2+ + 0.12988 CTP + 0.0078094 Cu2+ + 0.08898 L-cysteine + 0.011747 dATP + 0.011747 dCTP + 0.011747 dGTP + DNA replication + 0.011747 dTTP + 0.0078094 FAD + 0.0078094 Fe2+ + 0.0078094 Fe3+ + 0.25601 L-glutamine + 0.25601 L-glutamate(1-) + 0.5958 Glycine + 0.2091 GTP + 34.7965 H2O + 0.092623 L-histidine + 0.28255 L-isoleucine + 0.0078094 potassium + 0.43866 L-leucine + 0.33355 L-lysinium(1+) + 0.14934 L-methionine + 0.0078094 magnesium + 0.0078094 Mn2+ + 0.0078094 NAD+ + 0.0078094 NADP+ + 0.18056 L-phenylalanine + 0.21543 L-proline + Protein biosynthesis + 0.0078094 Pyridoxal 5-phosphate + 0.0078094 Riboflavin + RNA transcription + 0.2097 L-serine + 0.0078094 sulfate + 0.24665 L-threonine + 0.055157 L-tryptophan + 0.13425 L-tyrosine + 0.092476 Undecaprenyl diphosphate + 0.14027 UTP + 0.4116 L-valine + 0.0078094 Zinc → 0.092476 Peptidoglycan polymer (n-1 subunits) + 40 ADP + 0.0078094 apoprotein + Produced biomass + 40 H+ + 39.9922 phosphate + 0.6024 Diphosphate  (cytosol)

10. cytochrome oxidase bd (menaquinol-8: 2 protons)
   2 H+ [cytosol] + Menaquinol 8 [cytosol] + 0.5 O2 [cytosol] → H2O [cytosol] + 2 H+ [extracellular space] + Menaquinone 8 [cytosol]
   Genes: 457390.3.peg.1850 or (457390.3.peg.2284 and 457390.3.peg.2285)

11. NADH dehydrogenase (menaquinone-8 & 0 protons)
   H+ + Menaquinone 8 + NADH → Menaquinol 8 + NAD+  (cytosol)
   Genes: 457390.3.peg.1519 or 457390.3.peg.3080

Genes: 457390.3.peg.542, 457390.3.peg.543, 457390.3.peg.544, 457390.3.peg.545, 457390.3.peg.546, 457390.3.peg.547, 457390.3.peg.548, 457390.3.peg.549, 457390.3.peg.1850, 457390.3.peg.2284, 457390.3.peg.2285, 457390.3.peg.1519, 457390.3.peg.3080, 457390.3.peg.4219, 457390.3.peg.4220, 457390.3.peg.4221, 457390.3.peg.4222, 457390.3.peg.4223, 457390.3.peg.4224, 457390.3.peg.4225, 457390.3.peg.4226, 457390.3.peg.4227, 457390.3.peg.4228, 457390.3.peg.1295